A KEGG organism pathway
Organism: Lactiplantibacillus plantarum ZJ316 (Prokaryotes > Bacteria > Bacilli > Lactiplantibacillus)
The steps and any description are KEGG's general ones. This genome's genes are matched to them by orthology.

Reactions
* 1-Hydroxymethylnaphthalene => 1-Naphthaldehyde. 1-Hydroxymethylnaphthalene + NAD+ <=> 1-Naphthaldehyde + NADH + H+ (R06917, EC 1.1.1.1). Catalysed by alcohol dehydrogenase: zj316_0295; acetaldehyde dehydrogenase / alcohol dehydrogenase: adhE (zj316_0201), acdH (zj316_0522).
* (2-Naphthyl)methanol => 2-Naphthaldehyde. (2-Naphthyl)methanol + NAD+ <=> 2-Naphthaldehyde + NADH + H+ (R06927, EC 1.1.1.1). Catalysed by alcohol dehydrogenase: zj316_0295; acetaldehyde dehydrogenase / alcohol dehydrogenase: adhE, acdH.

Name of this pathway: Naphthalene degradation - Lactiplantibacillus plantarum ZJ316
KEGG pathway lpt00626
Class: Metabolism > Xenobiotics biodegradation and metabolism
